Path2Models BMID000000141212: Citrate cycle (TCA cycle)
Organism: Listeria monocytogenes serotype 1/2a (strain 08-5923)
21 reactions and 28 genes.
The model assigns no subsystems; reactions are grouped by the KEGG pathway of their KEGG reaction, so a group may be only a fragment of its pathway. Arrows are two-way because the pipeline did not curate directions.

reaction | equation | compartment | EC | gene rule | PMID
MNXR5404_i: oxalosuccinate carboxy-lyase (2-oxoglutarate-forming) | H(+) + oxalatosuccinate(3-) <-> CO(2) + 2-oxoglutarate | intracellular | 1.1.1.41, 1.1.1.42, 4.1.1.- | LM5923_1664 or MetaCyc_GH7Z_1672_MONOMER | -
MNXR31728_i: Isocitrate:NAD+ oxidoreductase (decarboxylating) | NAD(+) + isocitrate(3-) <-> NADH(2-) + CO(2) + 2-oxoglutarate | intracellular | 1.1.1.286, 1.1.1.41 | LM5923_1664 | -
MNXR3972_i: 2-oxoglutarate:ferredoxin oxidoreductase (decarboxylating) | 2 H(+) + CO(2) + 2 reduced ferredoxin + succinyl-CoA(5-) <-> CoA + 2 oxidized ferredoxin + 2-oxoglutarate | intracellular | 1.2.7.3 | LM5923_1092 or LM5923_1463 | -
MNXR59171_i: R00621 | 2 H(+) + 2-oxoglutarate + Thiamine diphosphate <-> CO(2) + 3-Carboxy-1-hydroxypropyl-ThPP | intracellular | 1.2.4.2 | LM5923_1092 or LM5923_1463 | -
MNXR59473_i: R03316 | [Dihydrolipoyllysine-residue succinyltransferase] S-succinyldihydrolipoyllysine + Thiamine diphosphate <-> 3-Carboxy-1-hydroxypropyl-ThPP + Enzyme N6-(lipoyl)lysine | intracellular | 1.2.4.2 | LM5923_1092 or LM5923_1463 | -
MNXR59470_i: R03270 | H(+) + [Dihydrolipoyllysine-residue acetyltransferase] S-acetyldihydrolipoyllysine + Thiamine diphosphate <-> 2-Hydroxyethyl-ThPP + Enzyme N6-(lipoyl)lysine | intracellular | 1.2.4.1 | LM5923_1089 or LM5923_1090 or LM5923_1091 or LM5923_1092 or LM5923_1463 | -
MNXR59103_i: pyruvate:thiamin diphosphate acetaldehydetransferase (decarboxylating) | H(+) + H(+) + pyruvate + Thiamine diphosphate <-> CO(2) + 2-Hydroxyethyl-ThPP | intracellular | 1.2.4.1, 2.2.1.6, 4.1.1.1 | LM5923_1089 or LM5923_1090 or LM5923_2136 or LM5923_2137 or LM5923_2159 or LM5923_1091 or LM5923_1092 or LM5923_1463 | -
MNXR56605_i: pyruvate:ferredoxin 2-oxidoreductase (CoA-acetylating) | H(+) + CO(2) + reduced ferredoxin + acetyl-CoA(4-) <-> CoA + oxidized ferredoxin + pyruvate | intracellular | 1.2.7.-, 1.2.7.1 | LM5923_1089 or LM5923_1090 or LM5923_1091 or LM5923_1092 or LM5923_1463 or LM5923_1499 or LM5923_2069 or LM5923_0863 | -
MNXR4112_i: Pyruvate:carbon-dioxide ligase (ADP-forming) | pyruvate + ATP + bicarbonate <-> H(+) + oxaloacetate + ADP + phosphate | intracellular | 6.4.1.1 | LM5923_1109 or MetaCyc_GH7Z_1118_MONOMER | -
MNXR1298_i: acetyl-CoA:oxaloacetate C-acetyltransferase (thioester-hydrolysing) | H2O + acetyl-CoA(4-) + oxaloacetate <-> H(+) + CoA + citrate | intracellular | 2.3.3.1, 2.3.3.3, 4.1.3.7 | LM5923_1665 or MetaCyc_GH7Z_1673_MONOMER | -
MNXR443_i: citrate hydro-lyase (cis-aconitate-forming) | H2O + cis-aconitate(3-) <-> citrate | intracellular | 4.2.1.3, 4.2.1.4 | LM5923_1740 or MetaCyc_GH7Z_1748_MONOMER | -
MNXR389_i: acetyl-CoA:oxaloacetate C-acetyltransferase [(pro-S)-carboxymethyl-forming, ADP-phosphorylating] | CoA + citrate + ATP <-> acetyl-CoA(4-) + oxaloacetate + ADP + phosphate | intracellular | 2.3.3.8, 4.1.3.6 | LM5923_1665 | -
MNXR15075_i: acetyl-CoA:enzyme N6-(dihydrolipoyl)lysine S-acetyltransferase | dihydrolipoylprotein + acetyl-CoA(4-) <-> CoA + [Dihydrolipoyllysine-residue acetyltransferase] S-acetyldihydrolipoyllysine | intracellular | 2.3.1.12 | LM5923_1091 or LM5923_1089 or LM5923_1090 or LM5923_1092 or LM5923_1463 | -
MNXR3464_i: (S)-malate:NAD+ oxidoreductase | H(+) + NADH(2-) + oxaloacetate <-> NAD(+) + (S)-malate | intracellular | 1.1.1.299, 1.1.1.37, 1.1.1.38 | LM5923_1631 or MetaCyc_GH7Z_2824_MONOMER or MetaCyc_GH7Z_1639_MONOMER | -
MNXR2338_i: (S)-malate hydro-lyase (fumarate-forming) | H2O + fumarate(2-) <-> (S)-malate | intracellular | 4.2.1.2 | LM5923_2379 or MetaCyc_GH7Z_2421_MONOMER | -
MNXR60456_i: enzyme N6-(dihydrolipoyl)lysine:NAD+ oxidoreductase | H(+) + NADH(2-) + Enzyme N6-(lipoyl)lysine <-> dihydrolipoylprotein + NAD(+) | intracellular | 1.8.1.4 | LM5923_1092 or LM5923_1463 or LM5923_1464 or LM5923_1465 or LM5923_1466 or LM5923_1089 or LM5923_1090 or LM5923_1091 | -
MNXR15076_i: succinyl-CoA:enzyme N6-(dihydrolipoyl)lysine S-succinyltransferase | dihydrolipoylprotein + succinyl-CoA(5-) <-> CoA + [Dihydrolipoyllysine-residue succinyltransferase] S-succinyldihydrolipoyllysine | intracellular | 2.3.1.61 | LM5923_1092 or LM5923_1463 | -
MNXR4383_i: ATP:oxaloacetate carboxy-lyase (transphosphorylating;phosphoenolpyruvate-forming) | CO(2) + ADP + phosphoenolpyruvate <-> ATP + oxaloacetate | intracellular | 4.1.1.49 | - | -
MNXR35657_i: Isocitrate:NADP+ oxidoreductase | H(+) + oxalatosuccinate(3-) + NADPH <-> NADP(+) + isocitrate(3-) | intracellular | 1.1.1.42 | LM5923_1664 | -
MNXR30609_i: isocitrate hydro-lyase (cis-aconitate-forming) | H2O + cis-aconitate(3-) <-> isocitrate(3-) | intracellular | 4.2.1.3 | LM5923_1740 | -
MNXR35686_i: Succinate:ubiquinone oxidoreductase | succinate(2-) + Ubiquinone <-> Ubiquinol + fumarate(2-) | intracellular | 1.3.5.1 | LM5923_0389 | -